Fatty acid synthesis in Streptococcus agalactiae GB00975
Subsystem of AGORA2 Streptococcus agalactiae GB00975, a genome-scale metabolic model of Streptococcus agalactiae GB00975, version 2.01. It holds 120 reactions and 9 genes.

- 10-methyl-undecanoyl-ACP + proton + Malonyl-[acyl-carrier protein] → 12-methyl-3-oxo-tridecanoyl-ACP + acyl carrier protein + Carbon dioxide in the cytosol. 10-methyl-undecanoyl-ACPmalonyl-[acyl-carrier-protein] C-acyltransferase (decarboxylating) (EC 2.3.1.41), encoded by SAG0374_RS114525 and (SAG0374_RS114550 or SAG0374_RS116305). MetaNetX MNXR47572.
- 12-methyl-3-oxo-tridecanoyl-ACP + proton + Nicotinamide adenine dinucleotide phosphate - reduced ⇌ 12-methyl-3-hydroxy-tridecanoyl-ACP + Nicotinamide adenine dinucleotide phosphate in the cytosol. 12-methyl-3-oxo-tridecanoyl-ACPNADP+ oxidoreductase (EC 1.1.1.100), encoded by SAG0374_RS114545 or SAG0374_RS116340. MetaNetX MNXR27700.
- 12-methyl-tridecanoyl-ACP + proton + Malonyl-[acyl-carrier protein] → 14-methyl-3-oxo-pentadecanoyl-ACP + acyl carrier protein + Carbon dioxide in the cytosol. 12-methyl-tridecanoyl-ACPmalonyl-[acyl-carrier-protein] C-acyltransferase (decarboxylating) (EC 2.3.1.41), encoded by (SAG0374_RS116305 or SAG0374_RS114550) and SAG0374_RS114525. MetaNetX MNXR47573.
- 14-methyl-3-oxo-pentadecanoyl-ACP + proton + Nicotinamide adenine dinucleotide phosphate - reduced ⇌ 14-methyl-3-hydroxy-pentadecanoyl-ACP + Nicotinamide adenine dinucleotide phosphate in the cytosol. 14-methyl-3-oxo-pentadecanoyl-ACPNADP+ oxidoreductase (EC 1.1.1.100), encoded by SAG0374_RS116340 or SAG0374_RS114545. MetaNetX MNXR27704.
- 2-methylpropionyl-ACP,isobutyryl-ACP + proton + Malonyl-[acyl-carrier protein] → 4-methyl-3-oxo-pentanoyl-ACP + acyl carrier protein + Carbon dioxide in the cytosol. 2-methylpropionyl-ACPmalonyl-[acyl-carrier-protein] C-acyltransferase (decarboxylating) (EC 2.3.1.41), encoded by (SAG0374_RS114550 or SAG0374_RS116305) and SAG0374_RS114525. MetaNetX MNXR47568.
- 4-methyl-3-oxo-pentanoyl-ACP + proton + Nicotinamide adenine dinucleotide phosphate - reduced ⇌ 4-methyl-3-hydroxy-pentanoyl-ACP + Nicotinamide adenine dinucleotide phosphate in the cytosol. 4-methyl-3-oxo-pentanoyl-ACPNADP+ oxidoreductase (EC 1.1.1.100), encoded by SAG0374_RS116340 or SAG0374_RS114545. MetaNetX MNXR27684.
- 3-methylbutanoyl-ACP,isovaleryl-ACP + proton + Malonyl-[acyl-carrier protein] → 5-methyl-3-oxo-hexanoyl-ACP + acyl carrier protein + Carbon dioxide in the cytosol. 3-methylbutanoyl-ACPmalonyl-[acyl-carrier-protein] C-acyltransferase (decarboxylating) (EC 2.3.1.41), encoded by (SAG0374_RS116305 or SAG0374_RS114550) and SAG0374_RS114525. MetaNetX MNXR47561.
- 5-methyl-3-oxo-hexanoyl-ACP + proton + Nicotinamide adenine dinucleotide phosphate - reduced ⇌ 5-methyl-3-hydroxy-hexanoyl-ACP + Nicotinamide adenine dinucleotide phosphate in the cytosol. 5-methyl-3-oxo-hexanoyl-ACPNADP+ oxidoreductase (EC 1.1.1.100), encoded by SAG0374_RS114545 or SAG0374_RS116340. MetaNetX MNXR27659.
- 5-methyl-3-hydroxy-hexanoyl-ACP → 5-methyl-trans-hex-2-enoyl-ACP + Water in the cytosol. 5-methyl-3-hydroxy-hexanoyl-ACP hydro-lyase (EC 4.2.1.59), no gene assigned. MetaNetX MNXR27660.
- 5-methyl-trans-hex-2-enoyl-ACP + proton + Nicotinamide adenine dinucleotide phosphate - reduced → 5-methyl-hexanoyl-ACP + Nicotinamide adenine dinucleotide phosphate in the cytosol. 5mthex2eACP[c][e]:nad[c]P+ oxidoreductase (A-specific) (EC 1.3.1.10), no gene assigned. MetaNetX MNXR27661.
- 5-methyl-hexanoyl-ACP + proton + Malonyl-[acyl-carrier protein] → 7-methyl-3-oxo-octanoyl-ACP + acyl carrier protein + Carbon dioxide in the cytosol. 5-methyl-hexanoyl-ACPmalonyl-[acyl-carrier-protein] C-acyltransferase (decarboxylating) (EC 2.3.1.41), encoded by SAG0374_RS114525 and (SAG0374_RS116305 or SAG0374_RS114550). MetaNetX MNXR47562.
- 7-methyl-3-oxo-octanoyl-ACP + proton + Nicotinamide adenine dinucleotide phosphate - reduced ⇌ 7-methyl-3-hydroxy-octanoyl-ACP + Nicotinamide adenine dinucleotide phosphate in the cytosol. 7-methyl-3-oxo-octanoyl-ACPNADP+ oxidoreductase (EC 1.1.1.100), encoded by SAG0374_RS116340 or SAG0374_RS114545. MetaNetX MNXR27663.
- 7-methyl-3-hydroxy-octanoyl-ACP → 7-methyl-trans-oct-2-enoyl-ACP + Water in the cytosol. 7-methyl-3-hydroxy-octanoyl-ACP hydro-lyase (EC 4.2.1.59), no gene assigned. MetaNetX MNXR27664.
- 7-methyl-trans-oct-2-enoyl-ACP + proton + Nicotinamide adenine dinucleotide phosphate - reduced → 7-methyl-octanoyl-ACP + Nicotinamide adenine dinucleotide phosphate in the cytosol. 7mtoct2eACP[c][e]:nad[c]P+ oxidoreductase (A-specific) (EC 1.3.1.10), no gene assigned. MetaNetX MNXR27665.
- 7-methyl-octanoyl-ACP + proton + Malonyl-[acyl-carrier protein] → 9-methyl-3-oxo-decanoyl-ACP + acyl carrier protein + Carbon dioxide in the cytosol. 7-methyl-octanoyl-ACPmalonyl-[acyl-carrier-protein] C-acyltransferase (decarboxylating) (EC 2.3.1.41), encoded by SAG0374_RS114525 and (SAG0374_RS116305 or SAG0374_RS114550). MetaNetX MNXR47563.
- 9-methyl-3-oxo-decanoyl-ACP + proton + Nicotinamide adenine dinucleotide phosphate - reduced ⇌ 9-methyl-3-hydroxy-decanoyl-ACP + Nicotinamide adenine dinucleotide phosphate in the cytosol. 9-methyl-3-oxo-decanoyl-ACPNADP+ oxidoreductase (EC 1.1.1.100), encoded by SAG0374_RS116340 or SAG0374_RS114545. MetaNetX MNXR27667.
- 9-methyl-3-hydroxy-decanoyl-ACP → 9-methyl-trans-dec-2-enoyl-ACP + Water in the cytosol. 9-methyl-3-hydroxy-decanoyl-ACP hydro-lyase (EC 4.2.1.59), no gene assigned. MetaNetX MNXR27668.
- 9-methyl-trans-dec-2-enoyl-ACP + proton + Nicotinamide adenine dinucleotide - reduced → 9-methyl-decanoyl-ACP + Nicotinamide adenine dinucleotide in the cytosol. 9-methyl-trans-dec-2-enoyl-ACPNAD+ oxidoreductase (A-specific) (EC 1.3.1.9), no gene assigned. MetaNetX MNXR27715.
- 9-methyl-decanoyl-ACP + proton + Malonyl-[acyl-carrier protein] → 11-methyl-3-oxo-dodecanoyl-ACP + acyl carrier protein + Carbon dioxide in the cytosol. 9-methyl-decanoyl-ACPmalonyl-[acyl-carrier-protein] C-acyltransferase (decarboxylating) (EC 2.3.1.41), encoded by SAG0374_RS114525 and (SAG0374_RS114550 or SAG0374_RS116305). MetaNetX MNXR47564.
- 11-methyl-3-oxo-dodecanoyl-ACP + proton + Nicotinamide adenine dinucleotide phosphate - reduced ⇌ 11-methyl-3-hydroxy-dodecanoyl-ACP + Nicotinamide adenine dinucleotide phosphate in the cytosol. 11-methyl-3-oxo-dodecanoyl-ACPNADP+ oxidoreductase (EC 1.1.1.100), encoded by SAG0374_RS116340 or SAG0374_RS114545. MetaNetX MNXR27671.
- 11-methyl-3-hydroxy-dodecanoyl-ACP → 11-methyl-trans-dodec-2-enoyl-ACP + Water in the cytosol. 11-methyl-3-hydroxy-dodecanoyl-ACP hydro-lyase (EC 4.2.1.59), no gene assigned. MetaNetX MNXR27672.
- 11-methyl-trans-dodec-2-enoyl-ACP + proton + Nicotinamide adenine dinucleotide - reduced → 11-methyl-dodecanoyl-ACP + Nicotinamide adenine dinucleotide in the cytosol. 11-methyl-trans-dodec-2-enoyl-ACPNAD+ oxidoreductase (A-specific) (EC 1.3.1.9), no gene assigned. MetaNetX MNXR27716.
- 11-methyl-dodecanoyl-ACP + proton + Malonyl-[acyl-carrier protein] → 13-methyl-3-oxo-tetra-decanoyl-ACP + acyl carrier protein + Carbon dioxide in the cytosol. 11-methyl-dodecanoyl-ACPmalonyl-[acyl-carrier-protein] C-acyltransferase (decarboxylating) (EC 2.3.1.41), encoded by SAG0374_RS114525 and (SAG0374_RS114550 or SAG0374_RS116305). MetaNetX MNXR47565.
- 13-methyl-3-oxo-tetra-decanoyl-ACP + proton + Nicotinamide adenine dinucleotide phosphate - reduced ⇌ 13-methyl-3-hydroxy-tetra-decanoyl-ACP + Nicotinamide adenine dinucleotide phosphate in the cytosol. 13-methyl-3-oxo-tetra-decanoyl-ACPNADP+ oxidoreductase (EC 1.1.1.100), encoded by SAG0374_RS114545 or SAG0374_RS116340. MetaNetX MNXR27675.
- 13-methyl-3-hydroxy-tetra-decanoyl-ACP → 13-methyl-trans-tetra-dec-2-enoyl-ACP + Water in the cytosol. 13-methyl-3-hydroxy-tetra-decanoyl-ACP hydro-lyase (EC 4.2.1.59), no gene assigned. MetaNetX MNXR27676.
- 13-methyl-trans-tetra-dec-2-enoyl-ACP + proton + Nicotinamide adenine dinucleotide - reduced → 13-methyl-tetra-decanoyl-ACP + Nicotinamide adenine dinucleotide in the cytosol. 13-methyl-trans-tetra-dec-2-enoyl-ACPNAD+ oxidoreductase (A-specific) (EC 1.3.1.9), no gene assigned. MetaNetX MNXR27717.
- 13-methyl-tetra-decanoyl-ACP + proton + Malonyl-[acyl-carrier protein] → 15-methyl-3-oxo-hexa-decanoyl-ACP + acyl carrier protein + Carbon dioxide in the cytosol. 13-methyl-tetra-decanoyl-ACPmalonyl-[acyl-carrier-protein] C-acyltransferase (decarboxylating) (EC 2.3.1.41), encoded by (SAG0374_RS114550 or SAG0374_RS116305) and SAG0374_RS114525. MetaNetX MNXR47566.
- 15-methyl-3-oxo-hexa-decanoyl-ACP + proton + Nicotinamide adenine dinucleotide phosphate - reduced ⇌ 15-methyl-3-hydroxy-hexa-decanoyl-ACP + Nicotinamide adenine dinucleotide phosphate in the cytosol. 15-methyl-3-oxo-hexa-decanoyl-ACPNADP+ oxidoreductase (EC 1.1.1.100), encoded by SAG0374_RS114545 or SAG0374_RS116340. MetaNetX MNXR27679.
- 15-methyl-3-hydroxy-hexa-decanoyl-ACP → 15-methyl-trans-hexa-dec-2-enoyl-ACP + Water in the cytosol. 15-methyl-3-hydroxy-hexa-decanoyl-ACP hydro-lyase (EC 4.2.1.59), no gene assigned. MetaNetX MNXR27680.
- 15-methyl-trans-hexa-dec-2-enoyl-ACP + proton + Nicotinamide adenine dinucleotide phosphate - reduced → 15-methyl-hexa-decanoyl-ACP + Nicotinamide adenine dinucleotide phosphate in the cytosol. 15mtpalm2eACP[c][e]:nad[c]P+ oxidoreductase (A-specific) (EC 1.3.1.10), no gene assigned. MetaNetX MNXR27681.
- 2-methylbutanoyl-ACP,2-methylbutyryl-ACP + proton + Malonyl-[acyl-carrier protein] → 4-methyl-3-oxo-hexanoyl-ACP + acyl carrier protein + Carbon dioxide in the cytosol. 4-methyl-3-oxo-hexanoyl-ACPmalonyl-[acyl-carrier-protein] C-acyltransferase (decarboxylating) (EC 2.3.1.41), encoded by SAG0374_RS114525 and (SAG0374_RS116305 or SAG0374_RS114550). MetaNetX MNXR47554.
- 4-methyl-3-oxo-hexanoyl-ACP + proton + Nicotinamide adenine dinucleotide phosphate - reduced ⇌ 4-methyl-3-hydroxy-hexanoyl-ACP + Nicotinamide adenine dinucleotide phosphate in the cytosol. 4-methyl-3-oxo-hexanoyl-ACPNADP+ oxidoreductase (EC 1.1.1.100), encoded by SAG0374_RS116340 or SAG0374_RS114545. MetaNetX MNXR27634.
- 4-methyl-3-hydroxy-hexanoyl-ACP → 4-methyl-trans-hex-2-enoyl-ACP + Water in the cytosol. 4-methyl-3-hydroxy-hexanoyl-ACP hydro-lyase (EC 4.2.1.59), no gene assigned. MetaNetX MNXR27635.
- 4-methyl-trans-hex-2-enoyl-ACP + proton + Nicotinamide adenine dinucleotide phosphate - reduced → 4-methyl-hexanoyl-ACP + Nicotinamide adenine dinucleotide phosphate in the cytosol. 4mthex2eACP[c][e]:nad[c]P+ oxidoreductase (A-specific) (EC 1.3.1.10), no gene assigned. MetaNetX MNXR27636.
- 4-methyl-hexanoyl-ACP + proton + Malonyl-[acyl-carrier protein] → 6-methyl-3-oxo-octanoyl-ACP + acyl carrier protein + Carbon dioxide in the cytosol. 4-methyl-hexanoyl-ACPmalonyl-[acyl-carrier-protein] C-acyltransferase (decarboxylating) (EC 2.3.1.41), encoded by SAG0374_RS114525 and (SAG0374_RS116305 or SAG0374_RS114550). MetaNetX MNXR47555.
- 6-methyl-3-oxo-octanoyl-ACP + proton + Nicotinamide adenine dinucleotide phosphate - reduced ⇌ 6-methyl-3-hydroxy-octanoyl-ACP + Nicotinamide adenine dinucleotide phosphate in the cytosol. 6-methyl-3-oxo-octanoyl-ACPNADP+ oxidoreductase (EC 1.1.1.100), encoded by SAG0374_RS114545 or SAG0374_RS116340. MetaNetX MNXR27638.
- 6-methyl-3-hydroxy-octanoyl-ACP → 6-methyl-trans-oct-2-enoyl-ACP + Water in the cytosol. 6-methyl-3-hydroxy-octanoyl-ACP hydro-lyase (EC 4.2.1.59), no gene assigned. MetaNetX MNXR27639.
- 6-methyl-trans-oct-2-enoyl-ACP + proton + Nicotinamide adenine dinucleotide - reduced → 6-methyl-octanoyl-ACP + Nicotinamide adenine dinucleotide in the cytosol. 6-methyl-trans-oct-2-enoyl-ACPNAD+ oxidoreductase (A-specific) (EC 1.3.1.9), no gene assigned. MetaNetX MNXR27708.
- 6-methyl-octanoyl-ACP + proton + Malonyl-[acyl-carrier protein] → 8-methyl-3-oxo-decanoyl-ACP + acyl carrier protein + Carbon dioxide in the cytosol. 6-methyl-octanoyl-ACPmalonyl-[acyl-carrier-protein] C-acyltransferase (decarboxylating) (EC 2.3.1.41), encoded by SAG0374_RS114525 and (SAG0374_RS114550 or SAG0374_RS116305). MetaNetX MNXR47556.
- 8-methyl-3-oxo-decanoyl-ACP + proton + Nicotinamide adenine dinucleotide phosphate - reduced ⇌ 8-methyl-3-hydroxy-decanoyl-ACP + Nicotinamide adenine dinucleotide phosphate in the cytosol. 8-methyl-3-oxo-decanoyl-ACPNADP+ oxidoreductase (EC 1.1.1.100), encoded by SAG0374_RS116340 or SAG0374_RS114545. MetaNetX MNXR27642.
- 8-methyl-3-hydroxy-decanoyl-ACP → 8-methyl-trans-dec-2-enoyl-ACP + Water in the cytosol. 8-methyl-3-hydroxy-decanoyl-ACP hydro-lyase (EC 4.2.1.59), no gene assigned. MetaNetX MNXR27643.
- 8-methyl-trans-dec-2-enoyl-ACP + proton + Nicotinamide adenine dinucleotide - reduced → 8-methyl-decanoyl-ACP + Nicotinamide adenine dinucleotide in the cytosol. 8-methyl-trans-dec-2-enoyl-ACPNAD+ oxidoreductase (A-specific) (EC 1.3.1.9), no gene assigned. MetaNetX MNXR27709.
- 8-methyl-decanoyl-ACP + proton + Malonyl-[acyl-carrier protein] → 10-methyl-3-oxo-dodecanoyl-ACP + acyl carrier protein + Carbon dioxide in the cytosol. 8-methyl-decanoyl-ACPmalonyl-[acyl-carrier-protein] C-acyltransferase (decarboxylating) (EC 2.3.1.41), encoded by SAG0374_RS114525 and (SAG0374_RS116305 or SAG0374_RS114550). MetaNetX MNXR47557.
- 10-methyl-3-oxo-dodecanoyl-ACP + proton + Nicotinamide adenine dinucleotide phosphate - reduced ⇌ 10-methyl-3-hydroxy-dodecanoyl-ACP + Nicotinamide adenine dinucleotide phosphate in the cytosol. 10-methyl-3-oxo-dodecanoyl-ACPNADP+ oxidoreductase (EC 1.1.1.100), encoded by SAG0374_RS116340 or SAG0374_RS114545. MetaNetX MNXR27646.
- 10-methyl-3-hydroxy-dodecanoyl-ACP → 10-methyl-trans-dodec-2-enoyl-ACP + Water in the cytosol. 10-methyl-3-hydroxy-dodecanoyl-ACP hydro-lyase (EC 4.2.1.59), no gene assigned. MetaNetX MNXR27647.
- 10-methyl-trans-dodec-2-enoyl-ACP + proton + Nicotinamide adenine dinucleotide phosphate - reduced → 10-methyl-dodecanoyl-ACP + Nicotinamide adenine dinucleotide phosphate in the cytosol. 10mtddec2eACP[c][e]:nad[c]P+ oxidoreductase (A-specific) (EC 1.3.1.10), no gene assigned. MetaNetX MNXR27648.
- 10-methyl-dodecanoyl-ACP + proton + Malonyl-[acyl-carrier protein] → 12-methyl-3-oxo-tetra-decanoyl-ACP + acyl carrier protein + Carbon dioxide in the cytosol. 10-methyl-dodecanoyl-ACPmalonyl-[acyl-carrier-protein] C-acyltransferase (decarboxylating) (EC 2.3.1.41), encoded by SAG0374_RS114525 and (SAG0374_RS114550 or SAG0374_RS116305). MetaNetX MNXR47558.
- 12-methyl-3-oxo-tetra-decanoyl-ACP + proton + Nicotinamide adenine dinucleotide phosphate - reduced ⇌ 12-methyl-3-hydroxy-tetra-decanoyl-ACP + Nicotinamide adenine dinucleotide phosphate in the cytosol. 12-methyl-3-oxo-tetra-decanoyl-ACPNADP+ oxidoreductase (EC 1.1.1.100), encoded by SAG0374_RS114545 or SAG0374_RS116340. MetaNetX MNXR27650.
- 12-methyl-3-hydroxy-tetra-decanoyl-ACP → 12-methyl-trans-tetra-dec-2-enoyl-ACP + Water in the cytosol. 12-methyl-3-hydroxy-tetra-decanoyl-ACP hydro-lyase (EC 4.2.1.59), no gene assigned. MetaNetX MNXR27651.
- 12-methyl-trans-tetra-dec-2-enoyl-ACP + proton + Nicotinamide adenine dinucleotide - reduced → 12-methyl-tetra-decanoyl-ACP + Nicotinamide adenine dinucleotide in the cytosol. 12-methyl-trans-tetra-dec-2-enoyl-ACPNAD+ oxidoreductase (A-specific) (EC 1.3.1.9), no gene assigned. MetaNetX MNXR27711.
- 12-methyl-tetra-decanoyl-ACP + proton + Malonyl-[acyl-carrier protein] → 14-methyl-3-oxo-hexa-decanoyl-ACP + acyl carrier protein + Carbon dioxide in the cytosol. 12-methyl-tetra-decanoyl-ACPmalonyl-[acyl-carrier-protein] C-acyltransferase (decarboxylating) (EC 2.3.1.41), encoded by SAG0374_RS114525 and (SAG0374_RS114550 or SAG0374_RS116305). MetaNetX MNXR47559.
- 14-methyl-3-oxo-hexa-decanoyl-ACP + proton + Nicotinamide adenine dinucleotide phosphate - reduced ⇌ 14-methyl-3-hydroxy-hexa-decanoyl-ACP + Nicotinamide adenine dinucleotide phosphate in the cytosol. 14-methyl-3-oxo-hexa-decanoyl-ACPNADP+ oxidoreductase (EC 1.1.1.100), encoded by SAG0374_RS114545 or SAG0374_RS116340. MetaNetX MNXR27654.
- 14-methyl-3-hydroxy-hexa-decanoyl-ACP → 14-methyl-trans-hexa-dec-2-enoyl-ACP + Water in the cytosol. 14-methyl-3-hydroxy-hexa-decanoyl-ACP hydro-lyase (EC 4.2.1.59), no gene assigned. MetaNetX MNXR27655.
- 14-methyl-trans-hexa-dec-2-enoyl-ACP + proton + Nicotinamide adenine dinucleotide phosphate - reduced → 14-methyl-hexa-decanoyl-ACP + Nicotinamide adenine dinucleotide phosphate in the cytosol. 14mtpalm2eACP[c][e]:nad[c]P+ oxidoreductase (A-specific) (EC 1.3.1.10), no gene assigned. MetaNetX MNXR27656.
- 4-methyl-pentanoyl-ACP + proton + Malonyl-[acyl-carrier protein] → 6-methyl-3-oxo-heptanoyl-ACP + acyl carrier protein + Carbon dioxide in the cytosol. 4-methyl-pentanoyl-ACPmalonyl-[acyl-carrier-protein] C-acyltransferase (decarboxylating) (EC 2.3.1.41), encoded by (SAG0374_RS114550 or SAG0374_RS116305) and SAG0374_RS114525. MetaNetX MNXR47569.
- 6-methyl-3-oxo-heptanoyl-ACP + proton + Nicotinamide adenine dinucleotide phosphate - reduced ⇌ 6-methyl-3-hydroxy-heptanoyl-ACP + Nicotinamide adenine dinucleotide phosphate in the cytosol. 6-methyl-3-oxo-heptanoyl-ACPNADP+ oxidoreductase (EC 1.1.1.100), encoded by SAG0374_RS114545 or SAG0374_RS116340. MetaNetX MNXR27688.
- 6-methyl-heptanoyl-ACP + proton + Malonyl-[acyl-carrier protein] → 8-methyl-3-oxo-nonanoyl-ACP + acyl carrier protein + Carbon dioxide in the cytosol. 6-methyl-heptanoyl-ACPmalonyl-[acyl-carrier-protein] C-acyltransferase (decarboxylating) (EC 2.3.1.41), encoded by (SAG0374_RS116305 or SAG0374_RS114550) and SAG0374_RS114525. MetaNetX MNXR47570.
- 8-methyl-3-oxo-nonanoyl-ACP + proton + Nicotinamide adenine dinucleotide phosphate - reduced ⇌ 8-methyl-3-hydroxy-nonanoyl-ACP + Nicotinamide adenine dinucleotide phosphate in the cytosol. 8-methyl-3-oxo-nonanoyl-ACPNADP+ oxidoreductase (EC 1.1.1.100), encoded by SAG0374_RS114545 or SAG0374_RS116340. MetaNetX MNXR27692.
- 8-methyl-nonanoyl-ACP + proton + Malonyl-[acyl-carrier protein] → 10-methyl-3-oxo-undecanoyl-ACP + acyl carrier protein + Carbon dioxide in the cytosol. 8-methyl-nonanoyl-ACPmalonyl-[acyl-carrier-protein] C-acyltransferase (decarboxylating) (EC 2.3.1.41), encoded by SAG0374_RS114525 and (SAG0374_RS116305 or SAG0374_RS114550). MetaNetX MNXR47571.
- 10-methyl-3-oxo-undecanoyl-ACP + proton + Nicotinamide adenine dinucleotide phosphate - reduced ⇌ 10-methyl-3-hydroxy-undecanoyl-ACP + Nicotinamide adenine dinucleotide phosphate in the cytosol. 10-methyl-3-oxo-undecanoyl-ACPNADP+ oxidoreductase (EC 1.1.1.100), encoded by SAG0374_RS116340 or SAG0374_RS114545. MetaNetX MNXR27696.
- 2-Methylprop-2-enoyl-CoA + Water → (S)-3-Hydroxyisobutyryl-CoA in the cytosol. 3-hydroxyacyl-CoA dehydratase (3-hydroxyisobutyryl-CoA) (EC 4.2.1.17), encoded by WP_000667365.1. MetaNetX MNXR32870.
- 2-methylcrotonoyl-CoA(4-) + Water ⇌ (2S,3S)-3-hydroxy-2-methylbutanoyl-CoA(4-) in the cytosol. 2-Methylprop-2-enoyl-CoA (2-Methylbut-2-enoyl-CoA) (EC 4.2.1.17), encoded by WP_000667365.1. MetaNetX MNXR1873.
- (2S,3S)-3-hydroxy-2-methylbutanoyl-CoA(4-) + Nicotinamide adenine dinucleotide ⇌ 2-methylacetoacetyl-CoA(4-) + proton + Nicotinamide adenine dinucleotide - reduced in the cytosol. 3-hydroxyacyl-CoA dehydrogenase (2-Methylacetoacetyl-CoA) (EC 1.1.1.35), encoded by (unknown gene and SAG0374_RS119595) or SAG0374_RS119595. MetaNetX MNXR2909.
- ATP + Coenzyme A + tetradecanoate (n-C14:0) → AMP + Diphosphate + Tetradecanoyl-CoA (n-C14:0CoA) in the cytosol. Fatty-Acid- Coenzyme A Ligase (Tetradecanoate) (EC 6.2.1.3), encoded by SAG0374_RS0111495 or WP_000168118.1.
- ATP + Coenzyme A + Hexadecanoate (n-C16:0) → AMP + Palmitoyl-CoA (n-C16:0CoA) + Diphosphate in the cytosol. C160 Fatty Acid Activation (EC 6.2.1.3), encoded by WP_000168118.1 or SAG0374_RS0111495.
- ATP + Coenzyme A + Hexadecenoate (n-C16:1) ⇌ AMP + Hexadecenoyl-CoA (n-C16:1CoA) + Diphosphate in the cytosol. Fatty-Acid- Coenzyme A Ligase (Hexadecenoate), encoded by SAG0374_RS0111495 or WP_000168118.1. MetaNetX MNXR99156.
- ATP + Coenzyme A + octadecanoate (n-C18:0) → AMP + Diphosphate + Stearoyl-CoA (n-C18:0CoA) in the cytosol. C180 Fatty Acid Activation (EC 6.2.1.3), encoded by WP_000168118.1 or SAG0374_RS0111495.
- ATP + Coenzyme A + octadecenoate (n-C18:1) → AMP + Octadecenoyl-CoA (n-C18:1CoA) + Diphosphate in the cytosol. C181 Fatty Acid Activation (EC 6.2.1.3), encoded by SAG0374_RS0111495 or WP_000168118.1.
- ATP + Coenzyme A + Fatty acid (Anteiso-C15:0) ⇌ fa4coa,Anteiso-C15:0 CoA Anteisopentadecanoyl-CoA + AMP + Diphosphate in the cytosol. fatty-acid--CoA ligase (ANTEISO15) (EC 6.2.1.3), encoded by SAG0374_RS0111495 or WP_000168118.1. MetaNetX MNXR27602.
- ATP + Coenzyme A + Fatty acid (Anteiso-C17:0) ⇌ fa12coa,Anteiso-C17:0 CoA Anteisoheptadecanoyl-CoA + AMP + Diphosphate in the cytosol. fatty-acid--CoA ligase (ANTEISO17) (EC 6.2.1.3), encoded by WP_000168118.1 or SAG0374_RS0111495. MetaNetX MNXR27605.
- ATP + Coenzyme A + Fatty acid (Iso-C14:0) ⇌ AMP + fa1coa,Iso-C14:0 CoA Isotetradecanoyl-CoA + Diphosphate in the cytosol. fatty-acid--CoA ligase (ISO14) (EC 6.2.1.3), encoded by WP_000168118.1 or SAG0374_RS0111495. MetaNetX MNXR27601.
- ATP + Coenzyme A + Fatty acid (Iso-C15:0) ⇌ AMP + fa3coa,Iso-C15:0 CoA Isopentadecanoyl-CoA + Diphosphate in the cytosol. fatty-acid--CoA ligase (ISO15) (EC 6.2.1.3), encoded by WP_000168118.1 or SAG0374_RS0111495. MetaNetX MNXR27603.
- ATP + Coenzyme A + Fatty acid (iso-C16:0) ⇌ AMP + fa6coa,Iso-C16:0 CoA Isohexadecanoyl-CoA + Diphosphate in the cytosol. fatty-acid--CoA ligase (ISO16) (EC 6.2.1.3), encoded by SAG0374_RS0111495 or WP_000168118.1. MetaNetX MNXR27604.
- ATP + Coenzyme A + Fatty acid (Iso-C17:0) ⇌ AMP + fa11coa, Iso-C17:0 CoA Isoheptadecanoyl-CoA + Diphosphate in the cytosol. fatty-acid--CoA ligase (ISO17) (EC 6.2.1.3), encoded by SAG0374_RS0111495 or WP_000168118.1. MetaNetX MNXR27606.
- Acetoacetyl-CoA + proton + Nicotinamide adenine dinucleotide - reduced ⇌ (S)-3-hydroxybutanoyl-CoA(4-) + Nicotinamide adenine dinucleotide in the cytosol. 3-hydroxyacyl-CoA dehydrogenase (acetoacetyl-CoA) (EC 1.1.1.35), encoded by (SAG0374_RS119595 and unknown gene) or SAG0374_RS119595. MetaNetX MNXR2899.
- (S)-3-hydroxybutanoyl-CoA(4-) ⇌ crotonoyl-CoA(4-) + Water in the cytosol. 3-hydroxyacyl-CoA dehydratase (3-hydroxybutanoyl-CoA) (EC 4.2.1.17), encoded by WP_000667365.1. MetaNetX MNXR1863.
- 3-Oxohexanoyl-CoA + proton + Nicotinamide adenine dinucleotide - reduced ⇌ (S)-3-Hydroxyhexanoyl-CoA + Nicotinamide adenine dinucleotide in the cytosol. 3-hydroxyacyl-CoA dehydrogenase (3-oxohexanoyl-CoA) (EC 1.1.1.35), encoded by (SAG0374_RS119595 and unknown gene) or SAG0374_RS119595. MetaNetX MNXR2901.
- 3-Oxooctanoyl-CoA + proton + Nicotinamide adenine dinucleotide - reduced ⇌ (S)-3-Hydroxyoctanoyl-CoA + Nicotinamide adenine dinucleotide in the cytosol. 3-hydroxyacyl-CoA dehydrogenase (3-oxooctanoyl-CoA) (EC 1.1.1.35), encoded by (unknown gene and SAG0374_RS119595) or SAG0374_RS119595. MetaNetX MNXR2902.
- (S)-3-Hydroxyoctanoyl-CoA ⇌ Water + trans-Oct-2-enoyl-CoA in the cytosol. 3-hydroxyacyl-CoA dehydratase (3-hydroxyoctanoyl-CoA) (EC 4.2.1.17), encoded by WP_000667365.1. MetaNetX MNXR1867.
- 3-Oxodecanoyl-CoA + proton + Nicotinamide adenine dinucleotide - reduced ⇌ (S)-3-Hydroxydecanoyl-CoA + Nicotinamide adenine dinucleotide in the cytosol. 3-hydroxyacyl-CoA dehydrogenase (3-oxodecanoyl-CoA) (EC 1.1.1.35), encoded by (unknown gene and SAG0374_RS119595) or SAG0374_RS119595. MetaNetX MNXR2903.
- (S)-3-Hydroxydecanoyl-CoA ⇌ trans-Dec-2-enoyl-CoA + Water in the cytosol. 3-hydroxyacyl-CoA dehydratase (3-hydroxydecanoyl-CoA) (EC 4.2.1.17), encoded by WP_000667365.1. MetaNetX MNXR1868.
- 3-Oxododecanoyl-CoA + proton + Nicotinamide adenine dinucleotide - reduced ⇌ (S)-3-Hydroxydodecanoyl-CoA + Nicotinamide adenine dinucleotide in the cytosol. 3-hydroxyacyl-CoA dehydrogenase (3-oxododecanoyl-CoA) (EC 1.1.1.35), encoded by (unknown gene and SAG0374_RS119595) or SAG0374_RS119595. MetaNetX MNXR2904.
- (S)-3-Hydroxydodecanoyl-CoA ⇌ trans-Dodec-2-enoyl-CoA + Water in the cytosol. 3-hydroxyacyl-CoA dehydratase (3-hydroxydodecanoyl-CoA) (EC 4.2.1.17), encoded by WP_000667365.1. MetaNetX MNXR1869.
- 3-Oxotetradecanoyl-CoA + proton + Nicotinamide adenine dinucleotide - reduced ⇌ (S)-3-Hydroxytetradecanoyl-CoA + Nicotinamide adenine dinucleotide in the cytosol. 3-hydroxyacyl-CoA dehydrogenase (3-oxotetradecanoyl-CoA) (EC 1.1.1.35), encoded by (unknown gene and SAG0374_RS119595) or SAG0374_RS119595. MetaNetX MNXR2905.
- (S)-3-Hydroxytetradecanoyl-CoA ⇌ Water + trans-Tetradec-2-enoyl-CoA in the cytosol. 3-hydroxyacyl-CoA dehydratase (3-hydroxytetradecanoyl-CoA) (EC 4.2.1.17), encoded by WP_000667365.1. MetaNetX MNXR1870.
- 3-oxopalmitoyl-CoA(4-) + proton + Nicotinamide adenine dinucleotide - reduced ⇌ (S)-3-Hydroxyhexadecanoyl-CoA + Nicotinamide adenine dinucleotide in the cytosol. 3-hydroxyacyl-CoA dehydrogenase (3-oxohexadecanoyl-CoA) (EC 1.1.1.35), encoded by (SAG0374_RS119595 and unknown gene) or SAG0374_RS119595. MetaNetX MNXR2906.
- (S)-3-Hydroxyhexadecanoyl-CoA ⇌ Water + trans-Hexadec-2-enoyl-CoA in the cytosol. 3-hydroxyacyl-CoA dehydratase (3-hydroxyhexadecanoyl-CoA) (EC 4.2.1.17), encoded by WP_000667365.1. MetaNetX MNXR1871.
- (3S)-3-Hydroxyadipyl-CoA + Nicotinamide adenine dinucleotide → proton + Nicotinamide adenine dinucleotide - reduced + 3-Oxoadipyl-CoA in the cytosol. 3-hydroxyadipyl-CoA dehydrogenase (NADH) (EC 1.1.1.35), encoded by (unknown gene and SAG0374_RS119595) or SAG0374_RS119595. MetaNetX MNXR60328.
- Acetyl-ACP + proton + Malonyl-[acyl-carrier protein] → acyl carrier protein + Acetoacetyl-ACP + Carbon dioxide in the cytosol. beta-ketoacyl-ACP synthase (EC 2.3.1.41), encoded by SAG0374_RS114525 and (SAG0374_RS116305 or SAG0374_RS114550). MetaNetX MNXR83172.
- Acetoacetyl-ACP + proton + Nicotinamide adenine dinucleotide phosphate - reduced ⇌ (3R)-3-Hydroxyacyl-[acyl-carrier protein] + Nicotinamide adenine dinucleotide phosphate in the cytosol. 3-oxoacyl-[acyl-carrier-protein] reductase (n-C4:0) (EC 1.1.1.100), encoded by SAG0374_RS116340 or SAG0374_RS114545. MetaNetX MNXR74285.
- (3R)-3-Hydroxyacyl-[acyl-carrier protein] → But-2-enoyl-[acyl-carrier protein] + Water in the cytosol. 3-hydroxyacyl-[acyl-carrier-protein] dehydratase (n-C4:0) (EC 4.2.1.59), no gene assigned. MetaNetX MNXR71008.
- But-2-enoyl-[acyl-carrier protein] + proton + Nicotinamide adenine dinucleotide - reduced → Butyryl-ACP (n-C4:0ACP) + Nicotinamide adenine dinucleotide in the cytosol. enoyl-[acyl-carrier-protein] reductase (NADH) (n-C4:0) (EC 1.3.1.9), no gene assigned.
- Butyryl-ACP (n-C4:0ACP) + proton + Malonyl-[acyl-carrier protein] → 3-Oxohexanoyl-[acyl-carrier protein] + acyl carrier protein + Carbon dioxide in the cytosol. 3-oxoacyl-[acyl-carrier-protein] synthase (n-C6:0) (EC 2.3.1.41), encoded by SAG0374_RS114525 and (SAG0374_RS114550 or SAG0374_RS116305). MetaNetX MNXR81385.
- 3-Oxohexanoyl-[acyl-carrier protein] + proton + Nicotinamide adenine dinucleotide phosphate - reduced ⇌ (R)-3-Hydroxyhexanoyl-[acyl-carrier protein] + Nicotinamide adenine dinucleotide phosphate in the cytosol. 3-oxoacyl-[acyl-carrier-protein] reductase (n-C6:0) (EC 1.1.1.100), encoded by SAG0374_RS116340 or SAG0374_RS114545. MetaNetX MNXR68190.
- (R)-3-Hydroxyhexanoyl-[acyl-carrier protein] → Water + trans-Hex-2-enoyl-[acyl-carrier protein] in the cytosol. 3-hydroxyacyl-[acyl-carrier-protein] dehydratase (n-C6:0) (EC 4.2.1.59), no gene assigned. MetaNetX MNXR68177.
- proton + Nicotinamide adenine dinucleotide - reduced + trans-Hex-2-enoyl-[acyl-carrier protein] → Hexanoyl-ACP (n-C6:0ACP) + Nicotinamide adenine dinucleotide in the cytosol. enoyl-[acyl-carrier-protein] reductase (NADH) (n-C6:0) (EC 1.3.1.9), no gene assigned. MetaNetX MNXR68780.
- proton + Hexanoyl-ACP (n-C6:0ACP) + Malonyl-[acyl-carrier protein] → 3-Oxooctanoyl-[acyl-carrier protein] + acyl carrier protein + Carbon dioxide in the cytosol. 3-oxoacyl-[acyl-carrier-protein] synthase (n-C8:0) (EC 2.3.1.41), encoded by (SAG0374_RS116305 or SAG0374_RS114550) and SAG0374_RS114525. MetaNetX MNXR81386.
- 3-Oxooctanoyl-[acyl-carrier protein] + proton + Nicotinamide adenine dinucleotide phosphate - reduced ⇌ (R)-3-Hydroxyoctanoyl-[acyl-carrier protein] + Nicotinamide adenine dinucleotide phosphate in the cytosol. 3-oxoacyl-[acyl-carrier-protein] reductase (n-C8:0) (EC 1.1.1.100), encoded by SAG0374_RS116340 or SAG0374_RS114545. MetaNetX MNXR68191.
- (R)-3-Hydroxyoctanoyl-[acyl-carrier protein] → Water + trans-Oct-2-enoyl-[acyl-carrier protein] in the cytosol. 3-hydroxyacyl-[acyl-carrier-protein] dehydratase (n-C8:0) (EC 4.2.1.59), no gene assigned. MetaNetX MNXR68178.
- proton + Nicotinamide adenine dinucleotide - reduced + trans-Oct-2-enoyl-[acyl-carrier protein] → Nicotinamide adenine dinucleotide + Octanoyl-ACP (n-C8:0ACP) in the cytosol. enoyl-[acyl-carrier-protein] reductase (NADH) (n-C8:0) (EC 1.3.1.9), no gene assigned. MetaNetX MNXR68782.
- proton + Malonyl-[acyl-carrier protein] + Octanoyl-ACP (n-C8:0ACP) → 3-Oxodecanoyl-[acyl-carrier protein] + acyl carrier protein + Carbon dioxide in the cytosol. 3-oxoacyl-[acyl-carrier-protein] synthase (n-C10:0) (EC 2.3.1.41), encoded by SAG0374_RS114525 and (SAG0374_RS114550 or SAG0374_RS116305). MetaNetX MNXR81380.
- 3-Oxodecanoyl-[acyl-carrier protein] + proton + Nicotinamide adenine dinucleotide phosphate - reduced ⇌ (R)-3-Hydroxydecanoyl-[acyl-carrier protein] + Nicotinamide adenine dinucleotide phosphate in the cytosol. 3-oxoacyl-[acyl-carrier-protein] reductase (n-C10:0) (EC 1.1.1.100), encoded by SAG0374_RS116340 or SAG0374_RS114545. MetaNetX MNXR68183.
- (R)-3-Hydroxydecanoyl-[acyl-carrier protein] → Water + trans-Dec-2-enoyl-[acyl-carrier protein] in the cytosol. 3-hydroxyacyl-[acyl-carrier-protein] dehydratase (n-C10:0) (EC 4.2.1.59), no gene assigned. MetaNetX MNXR68167.
- proton + Nicotinamide adenine dinucleotide - reduced + trans-Dec-2-enoyl-[acyl-carrier protein] → Decanoyl-ACP (n-C10:0ACP) + Nicotinamide adenine dinucleotide in the cytosol. enoyl-[acyl-carrier-protein] reductase (NADH) (n-C10:0) (EC 1.3.1.9), no gene assigned. MetaNetX MNXR68768.
- Decanoyl-ACP (n-C10:0ACP) + proton + Malonyl-[acyl-carrier protein] → 3-Oxododecanoyl-[acyl-carrier protein] + acyl carrier protein + Carbon dioxide in the cytosol. 3-oxoacyl-[acyl-carrier-protein] synthase (n-C12:0) (EC 2.3.1.41), encoded by (SAG0374_RS114550 or SAG0374_RS116305) and SAG0374_RS114525. MetaNetX MNXR81381.
- 3-Oxododecanoyl-[acyl-carrier protein] + proton + Nicotinamide adenine dinucleotide phosphate - reduced ⇌ (R)-3-Hydroxydodecanoyl-[acyl-carrier protein] + Nicotinamide adenine dinucleotide phosphate in the cytosol. 3-oxoacyl-[acyl-carrier-protein] reductase (n-C12:0) (EC 1.1.1.100), encoded by SAG0374_RS116340 or SAG0374_RS114545. MetaNetX MNXR68184.
- (R)-3-Hydroxydodecanoyl-[acyl-carrier protein] → Water + trans-Dodec-2-enoyl-[acyl-carrier protein] in the cytosol. 3-hydroxyacyl-[acyl-carrier-protein] dehydratase (n-C12:0) (EC 4.2.1.59), no gene assigned. MetaNetX MNXR68168.
- proton + Nicotinamide adenine dinucleotide - reduced + trans-Dodec-2-enoyl-[acyl-carrier protein] → Dodecanoyl-ACP (n-C12:0ACP) + Nicotinamide adenine dinucleotide in the cytosol. enoyl-[acyl-carrier-protein] reductase (NADH) (n-C12:0) (EC 1.3.1.9), no gene assigned. MetaNetX MNXR68770.
- Dodecanoyl-ACP (n-C12:0ACP) + proton + Malonyl-[acyl-carrier protein] → 3-Oxotetradecanoyl-[acyl-carrier protein] + acyl carrier protein + Carbon dioxide in the cytosol. 3-oxoacyl-[acyl-carrier-protein] synthase (n-C14:0) (EC 2.3.1.41), encoded by SAG0374_RS114525 and (SAG0374_RS116305 or SAG0374_RS114550). MetaNetX MNXR81382.
- 3-Oxotetradecanoyl-[acyl-carrier protein] + proton + Nicotinamide adenine dinucleotide phosphate - reduced ⇌ (R)-3-Hydroxytetradecanoyl-[acyl-carrier protein] + Nicotinamide adenine dinucleotide phosphate in the cytosol. 3-oxoacyl-[acyl-carrier-protein] reductase (n-C14:0) (EC 1.1.1.100), encoded by SAG0374_RS116340 or SAG0374_RS114545. MetaNetX MNXR68185.
- (R)-3-Hydroxytetradecanoyl-[acyl-carrier protein] → Water + trans-Tetradec-2-enoyl-[acyl-carrier protein] in the cytosol. 3-hydroxyacyl-[acyl-carrier-protein] dehydratase (n-C14:0) (EC 4.2.1.59), no gene assigned. MetaNetX MNXR68170.
- proton + Nicotinamide adenine dinucleotide - reduced + trans-Tetradec-2-enoyl-[acyl-carrier protein] → Myristoyl-ACP (n-C14:0ACP) + Nicotinamide adenine dinucleotide in the cytosol. enoyl-[acyl-carrier-protein] reductase (NADH) (n-C14:0) (EC 1.3.1.9), no gene assigned. MetaNetX MNXR68773.
- proton + Malonyl-[acyl-carrier protein] + Myristoyl-ACP (n-C14:0ACP) → 3-Oxohexadecanoyl-[acyl-carrier protein] + acyl carrier protein + Carbon dioxide in the cytosol. 3-oxoacyl-[acyl-carrier-protein] synthase (n-C16:0) (EC 2.3.1.41), encoded by (SAG0374_RS116305 or SAG0374_RS114550) and SAG0374_RS114525. MetaNetX MNXR81383.
- 3-Oxohexadecanoyl-[acyl-carrier protein] + proton + Nicotinamide adenine dinucleotide phosphate - reduced ⇌ R-3-hydroxypalmitoyl-[acyl-carrier protein] + Nicotinamide adenine dinucleotide phosphate in the cytosol. 3-oxoacyl-[acyl-carrier-protein] reductase (n-C16:0) (EC 1.1.1.100), encoded by SAG0374_RS116340 or SAG0374_RS114545. MetaNetX MNXR68186.
- R-3-hydroxypalmitoyl-[acyl-carrier protein] → Water + trans-Hexadec-2-enoyl-[acyl-carrier protein] in the cytosol. 3-hydroxyacyl-[acyl-carrier-protein] dehydratase (n-C16:0) (EC 4.2.1.59), no gene assigned. MetaNetX MNXR68172.
- proton + Nicotinamide adenine dinucleotide - reduced + trans-Hexadec-2-enoyl-[acyl-carrier protein] → Nicotinamide adenine dinucleotide + Palmitoyl-ACP (n-C16:0ACP) in the cytosol. enoyl-[acyl-carrier-protein] reductase (NADH) (n-C16:0) (EC 1.3.1.9), no gene assigned. MetaNetX MNXR74372.
- proton + Malonyl-[acyl-carrier protein] + Palmitoyl-ACP (n-C16:0ACP) → 3-Oxooctadecanoyl-[acyl-carrier protein] + acyl carrier protein + Carbon dioxide in the cytosol. 3-oxoacyl-[acyl-carrier-protein] synthase (n-C18:0) (EC 2.3.1.41), encoded by SAG0374_RS114525 and (SAG0374_RS114550 or SAG0374_RS116305). MetaNetX MNXR79893.
- 3-Oxooctadecanoyl-[acyl-carrier protein] + proton + Nicotinamide adenine dinucleotide phosphate - reduced ⇌ (R)-3-Hydroxyoctadecanoyl-[acyl-carrier protein] + Nicotinamide adenine dinucleotide phosphate in the cytosol. 3-oxoacyl-[acyl-carrier-protein] reductase (n-C18:0) (EC 1.1.1.100), encoded by SAG0374_RS114545 or SAG0374_RS116340. MetaNetX MNXR27735.
- (R)-3-Hydroxyoctadecanoyl-[acyl-carrier protein] → Water + trans-octadec-2-enoyl-[acyl-carrier protein] in the cytosol. 3-hydroxyacyl-[acyl-carrier-protein] dehydratase (n-C18:0) (EC 4.2.1.59), no gene assigned. MetaNetX MNXR27736.
- proton + Nicotinamide adenine dinucleotide - reduced + trans-octadec-2-enoyl-[acyl-carrier protein] → Nicotinamide adenine dinucleotide + Octadecanoyl-ACP (n-C18:0ACP) in the cytosol. enoyl-[acyl-carrier-protein] reductase (NADH) (n-C18:0) (EC 1.3.1.9), no gene assigned. MetaNetX MNXR27738.

Genes: SAG0374_RS116340, SAG0374_RS114545, SAG0374_RS114525, SAG0374_RS114550, SAG0374_RS116305, WP_000667365.1, SAG0374_RS0111495, WP_000168118.1, SAG0374_RS119595